ArabidopsisCoreModel (emilpaulitz/PCM): gluconeogenesis
Organism: an organism or community that the file does not name
3 reactions and 9 genes.
The model file names no subsystems; reactions are grouped by the subsystem or pathway that their identifiers have in BiGG, VMH, KEGG or MetaCyc, so a group may be only a fragment of its pathway.

reaction | equation | compartment | EC | gene rule | PMID
Mal dehydrogenase | Malate + NAD+ ⇌ Oxaloacetate + NADH | cytosol | 1.1.1.37 | MDH2 or MDH3 or MDH1 | -
PEP carboxylase | ATP + Oxaloacetate → ADP + Phosphoenolpyruvate + CO2 | cytosol | 4.1.1.49 | PCK2 or PCK1 | -
PEP carboxylase | Orthophosphate + Oxaloacetate ⇌ Phosphoenolpyruvate + Bicarbonate | cytosol | 4.1.1.31 | PPC1 or PPC2 or PPC3 or PPC4 | -

Genes: MDH2, MDH3, MDH1, PCK2, PCK1, PPC1, PPC2, PPC3, PPC4